Isoquinoline alkaloid biosynthesis in Staphylococcus pseudintermedius (strain ED99)
Subsystem of Path2Models BMID000000142401, a genome-scale metabolic model of Staphylococcus pseudintermedius (strain ED99). It holds 2 reactions and 2 genes.
The model assigns no subsystems; reactions are grouped by the KEGG pathway of their KEGG reaction, so a group may be only a fragment of its pathway. Arrows are two-way because the pipeline did not curate directions.

reaction | equation | compartment | EC | gene rule | PMID
MNXR32524_i: L-tyrosine:2-oxoglutarate aminotransferase | 2-oxoglutarate + L-tyrosine zwitterion ⇌ 3-(4-hydroxyphenyl)pyruvate + L-glutamate | intracellular | 2.6.1.1, 2.6.1.5, 2.6.1.57, 2.6.1.9 | SPSE_0248 or SPSE_2019 | -
MNXR14134_i: L-Tyrosine:oxygen oxidoreductase (deaminating) | H(+) + H2O + dioxygen + L-tyrosine zwitterion ⇌ H(+) + NH4(+) + 3-(4-hydroxyphenyl)pyruvate + hydrogen peroxide | intracellular | 1.4.3.2 | SPSE_0248 or SPSE_2019 | -